One subsystem of KBase model GCF_002215215.1, a genome-scale metabolic model of Granulosicoccus antarcticus IMCC3135: 18 reactions and 10 genes.
The model file names no subsystems; reactions are grouped by the subsystem or pathway that their identifiers have in BiGG, VMH, KEGG or MetaCyc, so a group may be only a fragment of its pathway.

- H2O + Phosphoenolpyruvate + D-Arabinose5-phosphate => Phosphate + 3-Deoxy-D-manno-octulosonate8-phosphate in the cytosol. phosphoenolpyruvate:D-arabinose-5-phosphate C-(1-carboxyvinyl)transferase (phosphate-hydrolysing, 2-carboxy-2-oxoethyl-forming) (EC 2.5.1.55, 4.1.2.16), encoded by IMCC3135_RS23505.
- H2O + 3-Deoxy-D-manno-octulosonate8-phosphate => Phosphate + KDO in the cytosol. 3-Deoxy-D-manno-octulosonate-8-phosphate 8-phosphohydrolase (EC 3.1.3.45), no gene assigned.
- CTP + KDO => PPi + H+ + CMP-KDO in the cytosol. CTP:3-deoxy-D-manno-octulosonate cytidylyltransferase (EC 2.7.7.38), encoded by IMCC3135_RS24420.
- CMP-KDO + KDO-lipid IV(A) => CMP + H+ + kdo2-lipid iva in the cytosol. CMP-3-deoxy-D-manno-oct-2-ulosonate:(KDO)-lipid IVA 3-deoxy-D-manno-oct-2-ulosonate transferase (EC 2.4.99.13), no gene assigned.
- kdo2-lipid iva + Dodecanoyl-ACP => Lauroyl-KDO2-lipid IV(A) + ACP in the cytosol. Endotoxin Synthesis (lauroyl transferase) (EC 2.3.1.-, 2.3.1.241), encoded by IMCC3135_RS06775 and IMCC3135_RS31770.
- Lauroyl-KDO2-lipid IV(A) + Myristoyl-ACP => kdo2-lipid a + ACP in the cytosol. Endotoxin Synthesis (myristoyl transferase) (EC 2.3.1.-), no gene assigned.
- CMP-KDO + Lipid IV(A) => CMP + H+ + KDO-lipid IV(A) in the cytosol. CMP-3-deoxy-D-manno-oct-2-ulosonate:lipid IVA 3-deoxy-D-manno-oct-2-ulosonate transferase (EC 2.4.99.12), no gene assigned.
- UDP-N-acetylglucosamine + H+ + HMA => UDP-3-O-(beta-hydroxymyristoyl)-N-acetylglucosamine + ACP in the cytosol. (R)-3-Hydroxytetradecanoly-[acyl-carrier-protein]:UDP-N-acetyl-glucosamine 3-O-(3-hydroxytetradecanoyl)transferase (EC 2.3.1.129), encoded by IMCC3135_RS25180.
- H2O + UDP-3-O-(beta-hydroxymyristoyl)-N-acetylglucosamine <=> Acetate + UDP-3-O-(beta-hydroxymyristoyl)-D-glucosamine in the cytosol. UDP-3-O-[(3R)-3-hydroxymyristoyl]-N-acetylglucosamine amidohydrolase (EC 3.5.1.108), encoded by IMCC3135_RS28810.
- UDP-3-O-(beta-hydroxymyristoyl)-D-glucosamine + HMA => UDP-2,3-bis(3-hydroxytetradecanoyl)glucosamine + ACP in the cytosol. (3R)-3-hydroxymyristoyl-[acyl-carrier protein]:UDP-3-O-[(3R)-3-hydroxymyristoyl]-alpha-D-glucosamine N-acetyltransferase (EC 2.3.1.191), encoded by IMCC3135_RS25190.
- UDP-2,3-bis(3-hydroxytetradecanoyl)glucosamine + Lipid X <=> UDP + Lipid A disaccharide in the cytosol. UDP-2,3-bis(3-hydroxytetradecanoyl)glucosamine:2,3-bis-(3-hydroxytetradecanoyl)-alpha-D-glucosaminyl-1-phosphate 2,3-bis(3-hydroxytetradecanoyl)-glucosaminyltransferase (EC 2.4.1.182), encoded by IMCC3135_RS25175.
- ATP + Lipid A disaccharide <=> ADP + H+ + Lipid IV(A) in the cytosol. ATP:2,3,2',3'-tetrakis(3-hydroxytetradecanoyl)-D-glucosaminyl-beta-D-1,6-glucosaminyl-alpha-phosphate 4-O'-phosphotransferase (EC 2.7.1.130), encoded by IMCC3135_RS24425.
- H2O + UDP-2,3-bis(3-hydroxytetradecanoyl)glucosamine => 2 H+ + UMP + Lipid X in the cytosol. UDP-2,3-bis[(3R)-3-hydroxymyristoyl]-alpha-D-glucosamine 2,3-bis[(3R)-3-hydroxymyristoyl]-beta-D-glucosaminyl 1-phosphate phosphohydrolase (EC 3.6.1.54), encoded by IMCC3135_RS21605.
- Sedoheptulose7-phosphate => D-Glycero-D-manno-heptose7-phosphate in the cytosol. D-glycero-beta-D-manno-heptose-7-phosphate aldose-ketose-isomerase (EC 5.3.1.28), no gene assigned.
- ATP + D-Glycero-D-manno-heptose7-phosphate => ADP + H+ + D-Glycero-D-manno-heptose1-7-bisphosphate in the cytosol. ATP:D-glycero-beta-D-manno-heptose 7-phosphate 1-phosphotransferase (EC 2.7.1.167), no gene assigned.
- H2O + D-Glycero-D-manno-heptose1-7-bisphosphate => Phosphate + D-Glycero-D-manno-heptose1-phosphate in the cytosol. D-glycero-beta-D-manno-heptose 1,7-bisphosphate 7-phosphohydrolase (EC 3.1.3.82), no gene assigned.
- ATP + D-Glycero-D-manno-heptose1-phosphate => PPi + ADP-D-glycero-D-manno-heptose in the cytosol. ATP:D-glycero-beta-D-manno-heptose 1-phosphate adenylyltransferase (EC 2.7.7.70), no gene assigned.
- ADP-D-glycero-D-manno-heptose => ADP-L-glycero-D-manno-heptose in the cytosol. ADP-D-glycero-D-manno-heptose 6-epimerase (EC 5.1.3.20), no gene assigned.

Subsystem: Lipopolysaccharide biosynthesis